Generated by homology with MetaCyc database (JunGeng/Microbiota-D3): gluconeogenesis II (Methanobacterium thermoautotrophicum)
Organism: an organism or community that the file does not name
8 reactions and 9 genes.

1. fructose-bisphosphate aldolase;fructose-1,6-bisphosphate aldolase;D-fructose-1,6-bisphosphate D-glyceraldehyde-3-phosphate-lyase (glycerone-phosphate-forming);fructose bisphosphate aldolase;D-fructose 1,6-bisphosphate aldolase (F16ALDOLASE-RXN), EC 4.1.2.13
   beta-D-fructose 1,6-bisphosphate <-> glycerone phosphate + D-glyceraldehyde 3-phosphate  (system)
   Genes: YP_007822450.1

2. triose phosphate isomerase;D-glyceraldehyde-3-phosphate aldose-ketose-isomerase;triosephosphate isomerase;triose-phosphate isomerase (TRIOSEPISOMERIZATION-RXN), EC 5.3.1.1
   D-glyceraldehyde 3-phosphate <-> glycerone phosphate  (system)
   Genes: YP_007825198.1

3. 2,3-bisphosphoglycerate-independent phosphoglycerate mutase;2,3-bisphosphoglycerate-dependent phosphoglycerate mutase;cofactor-independent phosphoglycerate mutase (3PGAREARR-RXN), EC 5.4.2.12
   2-phospho-D-glycerate <-> 3-phospho-D-glycerate  (system)
   Genes: YP_007823905.1

4. enolase;phosphoglycerate enolase;phosphopyruvate hydratase (2PGADEHYDRAT-RXN), EC 4.2.1.11
   2-phospho-D-glycerate <-> phosphoenolpyruvate + H2O  (system)
   Genes: YP_007822669.1

5. pyruvate kinase (PEPDEPHOS-RXN), EC 2.7.1.40
   ADP + phosphoenolpyruvate + H+ -> ATP + pyruvate  (system)
   Genes: YP_007822537.1 or YP_007823547.1

6. pyruvate synthase;pyruvate:ferredoxin oxidoreductase;pyruvate ferredoxin oxidoreductase;pyruvate-ferredoxin oxidoreductase (PYRUFLAVREDUCT-RXN), EC 1.2.7.1
   CoA + 2 Oxidized-ferredoxins + pyruvate <-> acetyl-CoA + CO2 + H+ + 2 Reduced-ferredoxins  (system)
   Genes: YP_007824864.1

7. pyruvate carboxylase (PYRUVATE-CARBOXYLASE-RXN), EC 6.4.1.1
   ATP + hydrogencarbonate + pyruvate -> ADP + oxaloacetate + H+ + phosphate  (system)
   Genes: YP_007825070.1

8. phosphohexose isomerase;phosphoglucose isomerase;glucose-6-phosphate isomerase;Glucose-6-phosphate isomerase;glucose 6-phosphate isomerase (PGLUCISOM-RXN), EC 5.3.1.9
   D-glucose-6-phosphate <-> beta-D-fructofuranose 6-phosphate  (system)
   Genes: YP_007823092.1

Genes: YP_007822450.1, YP_007823905.1, YP_007824864.1, YP_007822669.1, YP_007825198.1, YP_007825070.1, YP_007823092.1, YP_007822537.1, YP_007823547.1